modelKMX_EST (edkerk/pcSecYeastSpecies): Transport (part 48 of 110)
Organism: an organism or community that the file does not name
21473 reactions and 269 genes.
The model file names no subsystems; reactions are grouped by the subsystem or pathway that their identifiers have in BiGG, VMH, KEGG or MetaCyc, so a group may be only a fragment of its pathway.

7066. Importing KLMA_10279 into m (KLMA_10279_importing_m)
   KLMA 10279 peptide [cytoplasm] → KLMA 10279 peptide [mitochondrion]

7067. export KLMA_10279 subunit from m (KLMA_10279_subunit_export_m)
   KLMA 10279 subunit [mitochondrion] → KLMA 10279 subunit [cytoplasm]

7068. KLMA_10289 Signal peptidase (KLMA_10289_co_translation_TC_sec_SPC_complex)
   H2O [cytoplasm] + KLMA 10289 translocate 3 [cytoplasm] → KLMA_10289 [endoplasmic reticulum] + KLMA_10289_sp [endoplasmic reticulum]

7069. KLMA_10289_OG_EROG_Pmt2p_Pmt5p_Pmt1p_Pmt6p_Pmt4p_Pmt3p_complex ER O-glycosylation (KLMA_10289_OG_EROG_sec_Pmt2p_Pmt5p_Pmt1p_Pmt6p_Pmt4p_Pmt3p_complex)
   dolichyl D-mannosyl phosphate [endoplasmic reticulum] + KLMA_10289 [endoplasmic reticulum] → dolichyl phosphate[endoplasmic reticulum] + KLMA_10289_OG_M1 [endoplasmic reticulum]

7070. KLMA_10289_export sp to cytosol (KLMA_10289_export_sp_to_c)
   KLMA_10289_sp [endoplasmic reticulum] → KLMA 10289 sp [cytoplasm]

7071. KLMA 10289 OG M1 M9 ERADM sec Sbh1p Sss1p Ssh1p Cdc48p Ubx2p Ufd1p Npl4p complex (KLMA_10289_ERADM_sec_Sbh1p_Sss1p_Ssh1p_Cdc48p_Ubx2p_Ufd1p_Npl4p_complex)
   8 Ubiquitin for Transfer [cytoplasm] + KLMA_10289_OG_M1_M9_misf_G5 [endoplasmic reticulum] → 8 Ubiquitin [cytoplasm] + KLMA 10289 OG M1 M9 misf G6 [cytoplasm]

7072. KLMA 10289 OG M1 M9 ERAD sec Dsk2p Rad23p Png1p Uba1p complex (KLMA_10289_ERAD7A_sec_Dsk2p_Rad23p_Png1p_Uba1p_complex)
   KLMA 10289 OG M1 M9 misf G6 [cytoplasm] → 12 N-acetyl-alpha-D-glucosamine 1-phosphate [cytoplasm] + 43 D-mannose [endoplasmic reticulum] + KLMA 10289 misfolding [cytoplasm]

7073. KLMA 10289 OG M1 M8 GNG G4 GOG G2 mature GLER COPI formation Arf1p Gea1p Gea2p Rer1p Erd2p Cop1p Sec26p Sec27p Sec21p Ret2p Sec28p Ret3p (KLMA_10289_GLER_COPI_formation_sec_Arf1p_Gea1p_Gea2p_Rer1p_Erd2p_Cop1p_Sec26p_Sec27p_Sec21p_Ret2p_Sec28p_Ret3p_complex)
   2 H2O [cytoplasm] + 2 GTP [cytoplasm] + KLMA 10289 OG M1 M8 GNG G4 GOG G2 mature[Golgi] [Golgi] → 2 H+ [cytoplasm] + 2 phosphate [cytoplasm] + 2 GDP [cytoplasm] + KLMA 10289 OG M1 M8 GNG G4 GOG G2 mature COPI G1 [cytoplasm]

7074. KLMA 10289 OG M1 M8 GNG G4 GOG G2 mature GLER COPI uncoating and fission Rer1p Ret2p Cop1p Sec27p Sec21p Bet1p (KLMA_10289_GLER_COPI_uncoating_and_fission_sec_Rer1p_Ret2p_Cop1p_Sec27p_Sec21p_Bet1p_complex)
   KLMA 10289 OG M1 M8 GNG G4 GOG G2 mature COPI G1 [cytoplasm] → KLMA_10289_mature [endoplasmic reticulum]

7075. KLMA_10289_OG_M1_M8_GNG_G4_GOG_G2_mature_GLER3_final demand (KLMA_10289_GLER3_Final_demand)
   KLMA_10289_mature [endoplasmic reticulum] → KLMA_10289_folding [endoplasmic reticulum membrane]

7076. r_0922_complex_formation
   KLMA_10289_folding [endoplasmic reticulum membrane] → r 0922 complex [cytoplasm]

7077. r_0923_complex_formation
   KLMA_10289_folding [endoplasmic reticulum membrane] → r 0923 complex [cytoplasm]

7078. KLMA_10295 Signal peptidase (KLMA_10295_co_translation_TC_sec_SPC_complex)
   H2O [cytoplasm] + KLMA 10295 translocate 3 [cytoplasm] → KLMA_10295 [endoplasmic reticulum] + KLMA_10295_sp [endoplasmic reticulum]

7079. KLMA_10295_export sp to cytosol (KLMA_10295_export_sp_to_c)
   KLMA_10295_sp [endoplasmic reticulum] → KLMA 10295 sp [cytoplasm]

7080. KLMA_10295_M9_Survaliancecplx formation of misfoled protein_Yos9p_Hrd1p_Hrd3p (KLMA_10295_ERADL_sec_Sbh1p_Sss1p_Ssh1p_Cdc48p_Ubx2p_Ufd1p_Npl4p_complex)
   8 Ubiquitin for Transfer [cytoplasm] + KLMA_10295_M9_misf_G5 [endoplasmic reticulum] → 8 Ubiquitin [cytoplasm] + KLMA 10295 M9 misf G6 [cytoplasm]

7081. KLMA 10295 M9 ERAD sec Dsk2p Rad23p Png1p Uba1p complex (KLMA_10295_ERAD7A_sec_Dsk2p_Rad23p_Png1p_Uba1p_complex)
   KLMA 10295 M9 misf G6 [cytoplasm] → 4 N-acetyl-alpha-D-glucosamine 1-phosphate [cytoplasm] + 14 D-mannose [endoplasmic reticulum] + KLMA 10295 misfolding [cytoplasm]

7082. KLMA 10295 M8 GNG G4 mature LDSV Arf1p Sec3p Sec5p Sec6p Sec8p Sec10p Sec15p Exo70p Exo84p Sec4p Chc1p Clc1p (KLMA_10295_LDSV_sec_Arf1p_Sec3p_Sec5p_Sec6p_Sec8p_Sec10p_Sec15p_Exo70p_Exo84p_Sec4p_Chc1p_Clc1p_complex)
   H2O [cytoplasm] + GTP [cytoplasm] + KLMA 10295 M8 GNG G4 mature[Golgi] [Golgi] → H+ [cytoplasm] + phosphate [cytoplasm] + GDP [cytoplasm] + KLMA_10295_folding [cell envelope]

7083. r_1389_3_fwd_complex_formation
   KLMA_10295_folding [cell envelope] → r 1389 3 fwd complex [cytoplasm]

7084. r_1389_3_rvs_complex_formation
   KLMA_10295_folding [cell envelope] → r 1389 3 rvs complex [cytoplasm]

7085. r_1703_2_complex_formation
   KLMA_10295_folding [cell envelope] → r 1703 2 complex [cytoplasm]

7086. KLMA_10298 Signal peptidase (KLMA_10298_co_translation_TC_sec_SPC_complex)
   H2O [cytoplasm] + KLMA 10298 translocate 3 [cytoplasm] → KLMA_10298 [endoplasmic reticulum] + KLMA_10298_sp [endoplasmic reticulum]

7087. KLMA_10298_OG_EROG_Pmt2p_Pmt5p_Pmt1p_Pmt6p_Pmt4p_Pmt3p_complex ER O-glycosylation (KLMA_10298_OG_EROG_sec_Pmt2p_Pmt5p_Pmt1p_Pmt6p_Pmt4p_Pmt3p_complex)
   dolichyl D-mannosyl phosphate [endoplasmic reticulum] + KLMA_10298 [endoplasmic reticulum] → dolichyl phosphate[endoplasmic reticulum] + KLMA_10298_OG_M1 [endoplasmic reticulum]

7088. KLMA_10298_export sp to cytosol (KLMA_10298_export_sp_to_c)
   KLMA_10298_sp [endoplasmic reticulum] → KLMA 10298 sp [cytoplasm]

7089. KLMA 10298 OG M1 M9 ERADM sec Sbh1p Sss1p Ssh1p Cdc48p Ubx2p Ufd1p Npl4p complex (KLMA_10298_ERADM_sec_Sbh1p_Sss1p_Ssh1p_Cdc48p_Ubx2p_Ufd1p_Npl4p_complex)
   8 Ubiquitin for Transfer [cytoplasm] + KLMA_10298_OG_M1_M9_misf_G5 [endoplasmic reticulum] → 8 Ubiquitin [cytoplasm] + KLMA 10298 OG M1 M9 misf G6 [cytoplasm]

7090. KLMA 10298 OG M1 M9 ERAD sec Dsk2p Rad23p Png1p Uba1p complex (KLMA_10298_ERAD7A_sec_Dsk2p_Rad23p_Png1p_Uba1p_complex)
   KLMA 10298 OG M1 M9 misf G6 [cytoplasm] → 2 N-acetyl-alpha-D-glucosamine 1-phosphate [cytoplasm] + 8 D-mannose [endoplasmic reticulum] + KLMA 10298 misfolding [cytoplasm]

7091. KLMA 10298 OG M1 M8 GNG G4 GOG G2 mature GLER COPI formation Arf1p Gea1p Gea2p Rer1p Erd2p Cop1p Sec26p Sec27p Sec21p Ret2p Sec28p Ret3p (KLMA_10298_GLER_COPI_formation_sec_Arf1p_Gea1p_Gea2p_Rer1p_Erd2p_Cop1p_Sec26p_Sec27p_Sec21p_Ret2p_Sec28p_Ret3p_complex)
   2 H2O [cytoplasm] + 2 GTP [cytoplasm] + KLMA 10298 OG M1 M8 GNG G4 GOG G2 mature[Golgi] [Golgi] → 2 H+ [cytoplasm] + 2 phosphate [cytoplasm] + 2 GDP [cytoplasm] + KLMA 10298 OG M1 M8 GNG G4 GOG G2 mature COPI G1 [cytoplasm]

7092. KLMA 10298 OG M1 M8 GNG G4 GOG G2 mature GLER COPI uncoating and fission Rer1p Ret2p Cop1p Sec27p Sec21p Bet1p (KLMA_10298_GLER_COPI_uncoating_and_fission_sec_Rer1p_Ret2p_Cop1p_Sec27p_Sec21p_Bet1p_complex)
   KLMA 10298 OG M1 M8 GNG G4 GOG G2 mature COPI G1 [cytoplasm] → KLMA_10298_mature [endoplasmic reticulum]

7093. KLMA_10311 Signal peptidase (KLMA_10311_co_translation_TC_sec_SPC_complex)
   H2O [cytoplasm] + KLMA 10311 translocate 3 [cytoplasm] → KLMA_10311 [endoplasmic reticulum] + KLMA_10311_sp [endoplasmic reticulum]

7094. KLMA_10311_OG_EROG_Pmt2p_Pmt5p_Pmt1p_Pmt6p_Pmt4p_Pmt3p_complex ER O-glycosylation (KLMA_10311_OG_EROG_sec_Pmt2p_Pmt5p_Pmt1p_Pmt6p_Pmt4p_Pmt3p_complex)
   dolichyl D-mannosyl phosphate [endoplasmic reticulum] + KLMA_10311 [endoplasmic reticulum] → dolichyl phosphate[endoplasmic reticulum] + KLMA_10311_OG_M1 [endoplasmic reticulum]

7095. KLMA_10311_export sp to cytosol (KLMA_10311_export_sp_to_c)
   KLMA_10311_sp [endoplasmic reticulum] → KLMA 10311 sp [cytoplasm]

7096. KLMA_10311_OG_M1_M9_Survaliancecplx formation of misfoled protein_Yos9p_Hrd1p_Hrd3p (KLMA_10311_ERADL_sec_Sbh1p_Sss1p_Ssh1p_Cdc48p_Ubx2p_Ufd1p_Npl4p_complex)
   8 Ubiquitin for Transfer [cytoplasm] + KLMA_10311_OG_M1_M9_misf_G5 [endoplasmic reticulum] → 8 Ubiquitin [cytoplasm] + KLMA 10311 OG M1 M9 misf G6 [cytoplasm]

7097. KLMA 10311 OG M1 M9 ERAD sec Dsk2p Rad23p Png1p Uba1p complex (KLMA_10311_ERAD7A_sec_Dsk2p_Rad23p_Png1p_Uba1p_complex)
   KLMA 10311 OG M1 M9 misf G6 [cytoplasm] → 2 N-acetyl-alpha-D-glucosamine 1-phosphate [cytoplasm] + 8 D-mannose [endoplasmic reticulum] + KLMA 10311 misfolding [cytoplasm]

7098. KLMA 10311 OG M1 M8 GNG G4 GOG G2 mature CPYI Gga1p Gga2p Arf1p Apl4p Apl2p Apm1p Aps1p Chc1p Clc1p Pep12p Vps45p Vps5p Swa2p (KLMA_10311_CPYI_sec_Gga1p_Gga2p_Arf1p_Apl4p_Apl2p_Apm1p_Aps1p_Chc1p_Clc1p_Pep12p_Vps45p_Vps5p_Swa2p_complex)
   4 H2O [cytoplasm] + 4 GTP [cytoplasm] + KLMA 10311 OG M1 M8 GNG G4 GOG G2 mature[Golgi] [Golgi] → 4 H+ [cytoplasm] + 4 phosphate [cytoplasm] + 4 GDP [cytoplasm] + KLMA 10311 OG M1 M8 GNG G4 GOG G2 mature CPY G1 [vacuole]

7099. KLMA 10311 OG M1 M8 GNG G4 GOG G2 mature CPYII Vps4p Vps27p Apl6p Aps3p Apm3p Apl5p Vam3p (KLMA_10311_CPYII_sec_Vps4p_Vps27p_Apl6p_Aps3p_Apm3p_Apl5p_Vam3p_complex)
   ATP [cytoplasm] + H2O [cytoplasm] + KLMA 10311 OG M1 M8 GNG G4 GOG G2 mature CPY G1 [vacuole] → H+ [cytoplasm] + ADP [cytoplasm] + phosphate [cytoplasm] + KLMA 10311 folding [vacuole]

7100. r_1659_fwd_complex_formation
   KLMA 10311 folding [vacuole] → r 1659 fwd complex [cytoplasm]

7101. r_1659_rvs_complex_formation
   KLMA 10311 folding [vacuole] → r 1659 rvs complex [cytoplasm]

7102. r_1663_fwd_complex_formation
   KLMA 10311 folding [vacuole] → r 1663 fwd complex [cytoplasm]

7103. r_1663_rvs_complex_formation
   KLMA 10311 folding [vacuole] → r 1663 rvs complex [cytoplasm]

7104. r_1667_fwd_complex_formation
   KLMA 10311 folding [vacuole] → r 1667 fwd complex [cytoplasm]

7105. r_1667_rvs_complex_formation
   KLMA 10311 folding [vacuole] → r 1667 rvs complex [cytoplasm]

7106. Importing KLMA_10336 into m (KLMA_10336_importing_m)
   KLMA 10336 peptide [cytoplasm] → KLMA 10336 peptide [mitochondrion]

7107. export KLMA_10336 subunit from m (KLMA_10336_subunit_export_m)
   KLMA 10336 subunit [mitochondrion] → KLMA 10336 subunit [cytoplasm]

7108. KLMA_10342_Post_translation_PSTA_sec_BIP_NEFS_complex
   10 ATP [cytoplasm] + 10 H2O [cytoplasm] + KLMA 10342 translocate 3 [cytoplasm] → 10 H+ [cytoplasm] + 10 ADP [cytoplasm] + 10 phosphate [cytoplasm] + KLMA_10342 [endoplasmic reticulum]

7109. KLMA_10342_ERADM_sec_Sbh1p_Sss1p_Ssh1p_Cdc48p_Ubx2p_Ufd1p_Npl4p_complex
   8 Ubiquitin for Transfer [cytoplasm] + KLMA_10342_misf_G5 [endoplasmic reticulum] → 8 Ubiquitin [cytoplasm] + KLMA 10342 misf G6 [cytoplasm]

7110. KLMA 10342 mature GLER COPI formation Arf1p Gea1p Gea2p Rer1p Erd2p Cop1p Sec26p Sec27p Sec21p Ret2p Sec28p Ret3p (KLMA_10342_GLER_COPI_formation_sec_Arf1p_Gea1p_Gea2p_Rer1p_Erd2p_Cop1p_Sec26p_Sec27p_Sec21p_Ret2p_Sec28p_Ret3p_complex)
   2 H2O [cytoplasm] + 2 GTP [cytoplasm] + KLMA 10342 mature[Golgi] [Golgi] → 2 H+ [cytoplasm] + 2 phosphate [cytoplasm] + 2 GDP [cytoplasm] + KLMA 10342 mature COPI G1 [cytoplasm]

7111. KLMA 10342 mature GLER COPI uncoating and fission Rer1p Ret2p Cop1p Sec27p Sec21p Bet1p (KLMA_10342_GLER_COPI_uncoating_and_fission_sec_Rer1p_Ret2p_Cop1p_Sec27p_Sec21p_Bet1p_complex)
   KLMA 10342 mature COPI G1 [cytoplasm] → KLMA_10342_mature [endoplasmic reticulum]

7112. KLMA_10350 Signal peptidase (KLMA_10350_co_translation_TC_sec_SPC_complex)
   H2O [cytoplasm] + KLMA 10350 translocate 3 [cytoplasm] → KLMA_10350 [endoplasmic reticulum] + KLMA_10350_sp [endoplasmic reticulum]

7113. KLMA_10350_export sp to cytosol (KLMA_10350_export_sp_to_c)
   KLMA_10350_sp [endoplasmic reticulum] → KLMA 10350 sp [cytoplasm]

7114. KLMA_10350_M9_Survaliancecplx formation of misfoled protein_Yos9p_Hrd1p_Hrd3p (KLMA_10350_ERADL_sec_Sbh1p_Sss1p_Ssh1p_Cdc48p_Ubx2p_Ufd1p_Npl4p_complex)
   8 Ubiquitin for Transfer [cytoplasm] + KLMA_10350_M9_misf_G5 [endoplasmic reticulum] → 8 Ubiquitin [cytoplasm] + KLMA 10350 M9 misf G6 [cytoplasm]

7115. KLMA 10350 M9 ERAD sec Dsk2p Rad23p Png1p Uba1p complex (KLMA_10350_ERAD7A_sec_Dsk2p_Rad23p_Png1p_Uba1p_complex)
   KLMA 10350 M9 misf G6 [cytoplasm] → 6 N-acetyl-alpha-D-glucosamine 1-phosphate [cytoplasm] + 21 D-mannose [endoplasmic reticulum] + KLMA 10350 misfolding [cytoplasm]

7116. KLMA_10353 Signal peptidase (KLMA_10353_co_translation_TC_sec_SPC_complex)
   H2O [cytoplasm] + KLMA 10353 translocate 3 [cytoplasm] → KLMA_10353 [endoplasmic reticulum] + KLMA_10353_sp [endoplasmic reticulum]

7117. KLMA_10353_export sp to cytosol (KLMA_10353_export_sp_to_c)
   KLMA_10353_sp [endoplasmic reticulum] → KLMA 10353 sp [cytoplasm]

7118. KLMA_10353_Survaliancecplx formation of misfoled protein_Yos9p_Hrd1p_Hrd3p (KLMA_10353_ERADL_sec_Sbh1p_Sss1p_Ssh1p_Cdc48p_Ubx2p_Ufd1p_Npl4p_complex)
   8 Ubiquitin for Transfer [cytoplasm] + KLMA_10353_misf_G5 [endoplasmic reticulum] → 8 Ubiquitin [cytoplasm] + KLMA 10353 misf G6 [cytoplasm]

7119. KLMA 10353 mature LDSV Arf1p Sec3p Sec5p Sec6p Sec8p Sec10p Sec15p Exo70p Exo84p Sec4p Chc1p Clc1p (KLMA_10353_LDSV_sec_Arf1p_Sec3p_Sec5p_Sec6p_Sec8p_Sec10p_Sec15p_Exo70p_Exo84p_Sec4p_Chc1p_Clc1p_complex)
   H2O [cytoplasm] + GTP [cytoplasm] + KLMA 10353 mature[Golgi] [Golgi] → H+ [cytoplasm] + phosphate [cytoplasm] + GDP [cytoplasm] + KLMA_10353_folding [cell envelope]

7120. r_1223_14_complex_formation
   KLMA_10353_folding [cell envelope] → r 1223 14 complex [cytoplasm]

7121. r_1225_14_complex_formation
   KLMA_10353_folding [cell envelope] → r 1225 14 complex [cytoplasm]

7122. r_1227_13_complex_formation
   KLMA_10353_folding [cell envelope] → r 1227 13 complex [cytoplasm]

7123. r_1229_13_complex_formation
   KLMA_10353_folding [cell envelope] → r 1229 13 complex [cytoplasm]

7124. r_1231_13_complex_formation
   KLMA_10353_folding [cell envelope] → r 1231 13 complex [cytoplasm]

7125. r_1280_13_complex_formation
   KLMA_10353_folding [cell envelope] → r 1280 13 complex [cytoplasm]

7126. r_1287_13_complex_formation
   KLMA_10353_folding [cell envelope] → r 1287 13 complex [cytoplasm]

7127. r_1290_13_complex_formation
   KLMA_10353_folding [cell envelope] → r 1290 13 complex [cytoplasm]

7128. r_1300_12_complex_formation
   KLMA_10353_folding [cell envelope] → r 1300 12 complex [cytoplasm]

7129. r_1302_13_complex_formation
   KLMA_10353_folding [cell envelope] → r 1302 13 complex [cytoplasm]

7130. KLMA_10370 Signal peptidase (KLMA_10370_co_translation_TC_sec_SPC_complex)
   H2O [cytoplasm] + KLMA 10370 translocate 3 [cytoplasm] → KLMA_10370 [endoplasmic reticulum] + KLMA_10370_sp [endoplasmic reticulum]

7131. KLMA_10370_OG_EROG_Pmt2p_Pmt5p_Pmt1p_Pmt6p_Pmt4p_Pmt3p_complex ER O-glycosylation (KLMA_10370_OG_EROG_sec_Pmt2p_Pmt5p_Pmt1p_Pmt6p_Pmt4p_Pmt3p_complex)
   dolichyl D-mannosyl phosphate [endoplasmic reticulum] + KLMA_10370 [endoplasmic reticulum] → dolichyl phosphate[endoplasmic reticulum] + KLMA_10370_OG_M1 [endoplasmic reticulum]

7132. KLMA_10370_export sp to cytosol (KLMA_10370_export_sp_to_c)
   KLMA_10370_sp [endoplasmic reticulum] → KLMA 10370 sp [cytoplasm]

7133. KLMA_10370_OG_M1_M9_Survaliancecplx formation of misfoled protein_Yos9p_Hrd1p_Hrd3p (KLMA_10370_ERADL_sec_Sbh1p_Sss1p_Ssh1p_Cdc48p_Ubx2p_Ufd1p_Npl4p_complex)
   8 Ubiquitin for Transfer [cytoplasm] + KLMA_10370_OG_M1_M9_misf_G5 [endoplasmic reticulum] → 8 Ubiquitin [cytoplasm] + KLMA 10370 OG M1 M9 misf G6 [cytoplasm]

7134. KLMA 10370 OG M1 M9 ERAD sec Dsk2p Rad23p Png1p Uba1p complex (KLMA_10370_ERAD7A_sec_Dsk2p_Rad23p_Png1p_Uba1p_complex)
   KLMA 10370 OG M1 M9 misf G6 [cytoplasm] → 4 N-acetyl-alpha-D-glucosamine 1-phosphate [cytoplasm] + 15 D-mannose [endoplasmic reticulum] + KLMA 10370 misfolding [cytoplasm]

7135. KLMA 10370 OG M1 M8 GNG G4 GOG G2 mature LDSV Arf1p Sec3p Sec5p Sec6p Sec8p Sec10p Sec15p Exo70p Exo84p Sec4p Chc1p Clc1p (KLMA_10370_LDSV_sec_Arf1p_Sec3p_Sec5p_Sec6p_Sec8p_Sec10p_Sec15p_Exo70p_Exo84p_Sec4p_Chc1p_Clc1p_complex)
   H2O [cytoplasm] + GTP [cytoplasm] + KLMA 10370 OG M1 M8 GNG G4 GOG G2 mature[Golgi] [Golgi] → H+ [cytoplasm] + phosphate [cytoplasm] + GDP [cytoplasm] + KLMA_10370_folding [cell envelope]

7136. r_1310_3_fwd_complex_formation
   KLMA_10370_folding [cell envelope] → r 1310 3 fwd complex [cytoplasm]

7137. r_1310_3_rvs_complex_formation
   KLMA_10370_folding [cell envelope] → r 1310 3 rvs complex [cytoplasm]

7138. r_1360_3_fwd_complex_formation
   KLMA_10370_folding [cell envelope] → r 1360 3 fwd complex [cytoplasm]

7139. r_1360_3_rvs_complex_formation
   KLMA_10370_folding [cell envelope] → r 1360 3 rvs complex [cytoplasm]

7140. r_1478_5_fwd_complex_formation
   KLMA_10370_folding [cell envelope] → r 1478 5 fwd complex [cytoplasm]

7141. r_1478_5_rvs_complex_formation
   KLMA_10370_folding [cell envelope] → r 1478 5 rvs complex [cytoplasm]

7142. Importing KLMA_10383 into n (KLMA_10383_importing_n)
   KLMA 10383 peptide [cytoplasm] → KLMA 10383 peptide [nucleus]

7143. export KLMA_10383 subunit from n (KLMA_10383_subunit_export_n)
   KLMA 10383 subunit [nucleus] → KLMA 10383 subunit [cytoplasm]

7144. KLMA_10386_Post_translation_PSTA_sec_BIP_NEFS_complex
   14 ATP [cytoplasm] + 14 H2O [cytoplasm] + KLMA 10386 translocate 3 [cytoplasm] → 14 H+ [cytoplasm] + 14 ADP [cytoplasm] + 14 phosphate [cytoplasm] + KLMA_10386 [endoplasmic reticulum]

7145. KLMA_10386_Survaliancecplx formation of misfoled protein_Yos9p_Hrd1p_Hrd3p (KLMA_10386_ERADL_sec_Sbh1p_Sss1p_Ssh1p_Cdc48p_Ubx2p_Ufd1p_Npl4p_complex)
   8 Ubiquitin for Transfer [cytoplasm] + KLMA_10386_misf_G5 [endoplasmic reticulum] → 8 Ubiquitin [cytoplasm] + KLMA 10386 misf G6 [cytoplasm]

7146. KLMA 10386 mature LDSV Arf1p Sec3p Sec5p Sec6p Sec8p Sec10p Sec15p Exo70p Exo84p Sec4p Chc1p Clc1p (KLMA_10386_LDSV_sec_Arf1p_Sec3p_Sec5p_Sec6p_Sec8p_Sec10p_Sec15p_Exo70p_Exo84p_Sec4p_Chc1p_Clc1p_complex)
   H2O [cytoplasm] + GTP [cytoplasm] + KLMA 10386 mature[Golgi] [Golgi] → H+ [cytoplasm] + phosphate [cytoplasm] + GDP [cytoplasm] + KLMA_10386_folding [cell envelope]

7147. r_1318_26_complex_formation
   KLMA_10386_folding [cell envelope] → r 1318 26 complex [cytoplasm]

7148. r_1319_26_fwd_complex_formation
   KLMA_10386_folding [cell envelope] → r 1319 26 fwd complex [cytoplasm]

7149. r_1319_26_rvs_complex_formation
   KLMA_10386_folding [cell envelope] → r 1319 26 rvs complex [cytoplasm]

7150. r_1327_26_complex_formation
   KLMA_10386_folding [cell envelope] → r 1327 26 complex [cytoplasm]

7151. r_1330_26_complex_formation
   KLMA_10386_folding [cell envelope] → r 1330 26 complex [cytoplasm]

7152. r_1332_21_complex_formation
   KLMA_10386_folding [cell envelope] → r 1332 21 complex [cytoplasm]

7153. r_1342_26_complex_formation
   KLMA_10386_folding [cell envelope] → r 1342 26 complex [cytoplasm]

7154. r_1345_20_complex_formation
   KLMA_10386_folding [cell envelope] → r 1345 20 complex [cytoplasm]

7155. r_1354_27_complex_formation
   KLMA_10386_folding [cell envelope] → r 1354 27 complex [cytoplasm]

7156. r_1356_25_complex_formation
   KLMA_10386_folding [cell envelope] → r 1356 25 complex [cytoplasm]

7157. r_1357_28_complex_formation
   KLMA_10386_folding [cell envelope] → r 1357 28 complex [cytoplasm]

7158. r_1361_27_complex_formation
   KLMA_10386_folding [cell envelope] → r 1361 27 complex [cytoplasm]

7159. r_1363_28_complex_formation
   KLMA_10386_folding [cell envelope] → r 1363 28 complex [cytoplasm]

7160. r_1364_26_complex_formation
   KLMA_10386_folding [cell envelope] → r 1364 26 complex [cytoplasm]

7161. r_1365_30_complex_formation
   KLMA_10386_folding [cell envelope] → r 1365 30 complex [cytoplasm]

7162. r_1367_28_complex_formation
   KLMA_10386_folding [cell envelope] → r 1367 28 complex [cytoplasm]

7163. r_1368_26_complex_formation
   KLMA_10386_folding [cell envelope] → r 1368 26 complex [cytoplasm]

7164. r_1369_27_complex_formation
   KLMA_10386_folding [cell envelope] → r 1369 27 complex [cytoplasm]

7165. r_1371_27_complex_formation
   KLMA_10386_folding [cell envelope] → r 1371 27 complex [cytoplasm]

7166. r_1373_27_complex_formation
   KLMA_10386_folding [cell envelope] → r 1373 27 complex [cytoplasm]

7167. r_1374_26_complex_formation
   KLMA_10386_folding [cell envelope] → r 1374 26 complex [cytoplasm]

7168. r_1375_27_complex_formation
   KLMA_10386_folding [cell envelope] → r 1375 27 complex [cytoplasm]

7169. r_1376_26_complex_formation
   KLMA_10386_folding [cell envelope] → r 1376 26 complex [cytoplasm]

7170. r_1377_28_complex_formation
   KLMA_10386_folding [cell envelope] → r 1377 28 complex [cytoplasm]

7171. r_1378_28_complex_formation
   KLMA_10386_folding [cell envelope] → r 1378 28 complex [cytoplasm]

7172. r_1379_27_complex_formation
   KLMA_10386_folding [cell envelope] → r 1379 27 complex [cytoplasm]

7173. r_1401_26_complex_formation
   KLMA_10386_folding [cell envelope] → r 1401 26 complex [cytoplasm]

7174. r_1402_26_complex_formation
   KLMA_10386_folding [cell envelope] → r 1402 26 complex [cytoplasm]

7175. r_1403_26_complex_formation
   KLMA_10386_folding [cell envelope] → r 1403 26 complex [cytoplasm]

7176. r_1497_5_fwd_complex_formation
   KLMA_10386_folding [cell envelope] → r 1497 5 fwd complex [cytoplasm]

7177. r_1497_5_rvs_complex_formation
   KLMA_10386_folding [cell envelope] → r 1497 5 rvs complex [cytoplasm]

7178. r_1499_5_fwd_complex_formation
   KLMA_10386_folding [cell envelope] → r 1499 5 fwd complex [cytoplasm]

7179. r_1499_5_rvs_complex_formation
   KLMA_10386_folding [cell envelope] → r 1499 5 rvs complex [cytoplasm]

7180. r_1506_5_fwd_complex_formation
   KLMA_10386_folding [cell envelope] → r 1506 5 fwd complex [cytoplasm]

7181. r_1506_5_rvs_complex_formation
   KLMA_10386_folding [cell envelope] → r 1506 5 rvs complex [cytoplasm]

7182. r_1559_26_complex_formation
   KLMA_10386_folding [cell envelope] → r 1559 26 complex [cytoplasm]

7183. r_1560_26_complex_formation
   KLMA_10386_folding [cell envelope] → r 1560 26 complex [cytoplasm]

7184. KLMA_10394_Post_translation_PSTA_sec_BIP_NEFS_complex
   15 ATP [cytoplasm] + 15 H2O [cytoplasm] + KLMA 10394 translocate 3 [cytoplasm] → 15 H+ [cytoplasm] + 15 ADP [cytoplasm] + 15 phosphate [cytoplasm] + KLMA_10394 [endoplasmic reticulum]

7185. KLMA_10394_Survaliancecplx formation of misfoled protein_Yos9p_Hrd1p_Hrd3p (KLMA_10394_ERADL_sec_Sbh1p_Sss1p_Ssh1p_Cdc48p_Ubx2p_Ufd1p_Npl4p_complex)
   8 Ubiquitin for Transfer [cytoplasm] + KLMA_10394_misf_G5 [endoplasmic reticulum] → 8 Ubiquitin [cytoplasm] + KLMA 10394 misf G6 [cytoplasm]

7186. KLMA 10394 mature LDSV Arf1p Sec3p Sec5p Sec6p Sec8p Sec10p Sec15p Exo70p Exo84p Sec4p Chc1p Clc1p (KLMA_10394_LDSV_sec_Arf1p_Sec3p_Sec5p_Sec6p_Sec8p_Sec10p_Sec15p_Exo70p_Exo84p_Sec4p_Chc1p_Clc1p_complex)
   H2O [cytoplasm] + GTP [cytoplasm] + KLMA 10394 mature[Golgi] [Golgi] → H+ [cytoplasm] + phosphate [cytoplasm] + GDP [cytoplasm] + KLMA_10394_folding [cell envelope]

7187. r_1318_14_complex_formation
   KLMA_10394_folding [cell envelope] → r 1318 14 complex [cytoplasm]

7188. r_1319_14_fwd_complex_formation
   KLMA_10394_folding [cell envelope] → r 1319 14 fwd complex [cytoplasm]

7189. r_1319_14_rvs_complex_formation
   KLMA_10394_folding [cell envelope] → r 1319 14 rvs complex [cytoplasm]

7190. r_1322_6_complex_formation
   KLMA_10394_folding [cell envelope] → r 1322 6 complex [cytoplasm]

7191. r_1327_14_complex_formation
   KLMA_10394_folding [cell envelope] → r 1327 14 complex [cytoplasm]

7192. r_1330_14_complex_formation
   KLMA_10394_folding [cell envelope] → r 1330 14 complex [cytoplasm]

7193. r_1332_9_complex_formation
   KLMA_10394_folding [cell envelope] → r 1332 9 complex [cytoplasm]

7194. r_1340_6_complex_formation
   KLMA_10394_folding [cell envelope] → r 1340 6 complex [cytoplasm]

7195. r_1342_14_complex_formation
   KLMA_10394_folding [cell envelope] → r 1342 14 complex [cytoplasm]

7196. r_1345_9_complex_formation
   KLMA_10394_folding [cell envelope] → r 1345 9 complex [cytoplasm]

7197. r_1346_3_fwd_complex_formation
   KLMA_10394_folding [cell envelope] → r 1346 3 fwd complex [cytoplasm]

7198. r_1346_3_rvs_complex_formation
   KLMA_10394_folding [cell envelope] → r 1346 3 rvs complex [cytoplasm]

7199. r_1354_14_complex_formation
   KLMA_10394_folding [cell envelope] → r 1354 14 complex [cytoplasm]

7200. r_1356_12_complex_formation
   KLMA_10394_folding [cell envelope] → r 1356 12 complex [cytoplasm]

7201. r_1357_15_complex_formation
   KLMA_10394_folding [cell envelope] → r 1357 15 complex [cytoplasm]

7202. r_1359_6_complex_formation
   KLMA_10394_folding [cell envelope] → r 1359 6 complex [cytoplasm]

7203. r_1361_14_complex_formation
   KLMA_10394_folding [cell envelope] → r 1361 14 complex [cytoplasm]

7204. r_1362_9_complex_formation
   KLMA_10394_folding [cell envelope] → r 1362 9 complex [cytoplasm]

7205. r_1363_15_complex_formation
   KLMA_10394_folding [cell envelope] → r 1363 15 complex [cytoplasm]

7206. r_1364_14_complex_formation
   KLMA_10394_folding [cell envelope] → r 1364 14 complex [cytoplasm]

7207. r_1365_14_complex_formation
   KLMA_10394_folding [cell envelope] → r 1365 14 complex [cytoplasm]

7208. r_1367_15_complex_formation
   KLMA_10394_folding [cell envelope] → r 1367 15 complex [cytoplasm]

7209. r_1368_12_complex_formation
   KLMA_10394_folding [cell envelope] → r 1368 12 complex [cytoplasm]

7210. r_1369_14_complex_formation
   KLMA_10394_folding [cell envelope] → r 1369 14 complex [cytoplasm]

7211. r_1370_6_complex_formation
   KLMA_10394_folding [cell envelope] → r 1370 6 complex [cytoplasm]

7212. r_1371_14_complex_formation
   KLMA_10394_folding [cell envelope] → r 1371 14 complex [cytoplasm]

7213. r_1373_14_complex_formation
   KLMA_10394_folding [cell envelope] → r 1373 14 complex [cytoplasm]

7214. r_1374_14_complex_formation
   KLMA_10394_folding [cell envelope] → r 1374 14 complex [cytoplasm]

7215. r_1375_14_complex_formation
   KLMA_10394_folding [cell envelope] → r 1375 14 complex [cytoplasm]

7216. r_1376_14_complex_formation
   KLMA_10394_folding [cell envelope] → r 1376 14 complex [cytoplasm]

7217. r_1377_15_complex_formation
   KLMA_10394_folding [cell envelope] → r 1377 15 complex [cytoplasm]

7218. r_1378_15_complex_formation
   KLMA_10394_folding [cell envelope] → r 1378 15 complex [cytoplasm]

7219. r_1379_14_complex_formation
   KLMA_10394_folding [cell envelope] → r 1379 14 complex [cytoplasm]

7220. r_1401_14_complex_formation
   KLMA_10394_folding [cell envelope] → r 1401 14 complex [cytoplasm]

7221. r_1402_14_complex_formation
   KLMA_10394_folding [cell envelope] → r 1402 14 complex [cytoplasm]

7222. r_1403_14_complex_formation
   KLMA_10394_folding [cell envelope] → r 1403 14 complex [cytoplasm]

7223. r_1420_2_fwd_complex_formation
   KLMA_10394_folding [cell envelope] → r 1420 2 fwd complex [cytoplasm]

7224. r_1420_2_rvs_complex_formation
   KLMA_10394_folding [cell envelope] → r 1420 2 rvs complex [cytoplasm]

7225. r_1422_2_fwd_complex_formation
   KLMA_10394_folding [cell envelope] → r 1422 2 fwd complex [cytoplasm]

7226. r_1422_2_rvs_complex_formation
   KLMA_10394_folding [cell envelope] → r 1422 2 rvs complex [cytoplasm]

7227. r_1451_5_fwd_complex_formation
   KLMA_10394_folding [cell envelope] → r 1451 5 fwd complex [cytoplasm]

7228. r_1451_5_rvs_complex_formation
   KLMA_10394_folding [cell envelope] → r 1451 5 rvs complex [cytoplasm]

7229. r_1453_5_fwd_complex_formation
   KLMA_10394_folding [cell envelope] → r 1453 5 fwd complex [cytoplasm]

7230. r_1453_5_rvs_complex_formation
   KLMA_10394_folding [cell envelope] → r 1453 5 rvs complex [cytoplasm]

7231. r_1458_5_fwd_complex_formation
   KLMA_10394_folding [cell envelope] → r 1458 5 fwd complex [cytoplasm]

7232. r_1458_5_rvs_complex_formation
   KLMA_10394_folding [cell envelope] → r 1458 5 rvs complex [cytoplasm]

7233. r_1462_3_fwd_complex_formation
   KLMA_10394_folding [cell envelope] → r 1462 3 fwd complex [cytoplasm]

7234. r_1462_3_rvs_complex_formation
   KLMA_10394_folding [cell envelope] → r 1462 3 rvs complex [cytoplasm]

7235. r_1463_3_fwd_complex_formation
   KLMA_10394_folding [cell envelope] → r 1463 3 fwd complex [cytoplasm]

7236. r_1463_3_rvs_complex_formation
   KLMA_10394_folding [cell envelope] → r 1463 3 rvs complex [cytoplasm]

7237. KLMA_10402_Post_translation_PSTA_sec_BIP_NEFS_complex
   19 ATP [cytoplasm] + 19 H2O [cytoplasm] + KLMA 10402 translocate 3 [cytoplasm] → 19 H+ [cytoplasm] + 19 ADP [cytoplasm] + 19 phosphate [cytoplasm] + KLMA_10402 [endoplasmic reticulum]

7238. KLMA_10402_Survaliancecplx formation of misfoled protein_Yos9p_Hrd1p_Hrd3p (KLMA_10402_ERADL_sec_Sbh1p_Sss1p_Ssh1p_Cdc48p_Ubx2p_Ufd1p_Npl4p_complex)
   8 Ubiquitin for Transfer [cytoplasm] + KLMA_10402_misf_G5 [endoplasmic reticulum] → 8 Ubiquitin [cytoplasm] + KLMA 10402 misf G6 [cytoplasm]

7239. KLMA 10402 mature LDSV Arf1p Sec3p Sec5p Sec6p Sec8p Sec10p Sec15p Exo70p Exo84p Sec4p Chc1p Clc1p (KLMA_10402_LDSV_sec_Arf1p_Sec3p_Sec5p_Sec6p_Sec8p_Sec10p_Sec15p_Exo70p_Exo84p_Sec4p_Chc1p_Clc1p_complex)
   H2O [cytoplasm] + GTP [cytoplasm] + KLMA 10402 mature[Golgi] [Golgi] → H+ [cytoplasm] + phosphate [cytoplasm] + GDP [cytoplasm] + KLMA_10402_folding [cell envelope]

7240. r_0348_3_complex_formation
   KLMA_10402_folding [cell envelope] → r 0348 3 complex [cytoplasm]

7241. r_0349_8_complex_formation
   KLMA_10402_folding [cell envelope] → r 0349 8 complex [cytoplasm]

7242. r_0351_8_complex_formation
   KLMA_10402_folding [cell envelope] → r 0351 8 complex [cytoplasm]

7243. r_0353_fwd_complex_formation
   KLMA_10402_folding [cell envelope] → r 0353 fwd complex [cytoplasm]

7244. r_0353_rvs_complex_formation
   KLMA_10402_folding [cell envelope] → r 0353 rvs complex [cytoplasm]

7245. r_0354_fwd_complex_formation
   KLMA_10402_folding [cell envelope] → r 0354 fwd complex [cytoplasm]

7246. r_0354_rvs_complex_formation
   KLMA_10402_folding [cell envelope] → r 0354 rvs complex [cytoplasm]

7247. r_1121_8_complex_formation
   KLMA_10402_folding [cell envelope] → r 1121 8 complex [cytoplasm]

7248. Importing KLMA_10429 into m (KLMA_10429_importing_m)
   KLMA 10429 peptide [cytoplasm] → KLMA 10429 peptide [mitochondrion]

7249. export KLMA_10429 subunit from m (KLMA_10429_subunit_export_m)
   KLMA 10429 subunit [mitochondrion] → KLMA 10429 subunit [cytoplasm]

7250. Importing KLMA_10437 into p (KLMA_10437_importing_p)
   KLMA 10437 peptide [cytoplasm] → KLMA 10437 peptide [peroxisome]

7251. export KLMA_10437 subunit from p (KLMA_10437_subunit_export_p)
   KLMA 10437 subunit [peroxisome] → KLMA 10437 subunit [cytoplasm]

7252. Importing KLMA_10439 into m (KLMA_10439_importing_m)
   KLMA 10439 peptide [cytoplasm] → KLMA 10439 peptide [mitochondrion]

7253. export KLMA_10439 subunit from m (KLMA_10439_subunit_export_m)
   KLMA 10439 subunit [mitochondrion] → KLMA 10439 subunit [cytoplasm]

7254. KLMA_10475_Post_translation_PSTA_sec_BIP_NEFS_complex
   13 ATP [cytoplasm] + 13 H2O [cytoplasm] + KLMA 10475 translocate 3 [cytoplasm] → 13 H+ [cytoplasm] + 13 ADP [cytoplasm] + 13 phosphate [cytoplasm] + KLMA_10475 [endoplasmic reticulum]

7255. KLMA_10475_Survaliancecplx formation of misfoled protein_Yos9p_Hrd1p_Hrd3p (KLMA_10475_ERADL_sec_Sbh1p_Sss1p_Ssh1p_Cdc48p_Ubx2p_Ufd1p_Npl4p_complex)
   8 Ubiquitin for Transfer [cytoplasm] + KLMA_10475_misf_G5 [endoplasmic reticulum] → 8 Ubiquitin [cytoplasm] + KLMA 10475 misf G6 [cytoplasm]

7256. KLMA 10475 mature LDSV Arf1p Sec3p Sec5p Sec6p Sec8p Sec10p Sec15p Exo70p Exo84p Sec4p Chc1p Clc1p (KLMA_10475_LDSV_sec_Arf1p_Sec3p_Sec5p_Sec6p_Sec8p_Sec10p_Sec15p_Exo70p_Exo84p_Sec4p_Chc1p_Clc1p_complex)
   H2O [cytoplasm] + GTP [cytoplasm] + KLMA 10475 mature[Golgi] [Golgi] → H+ [cytoplasm] + phosphate [cytoplasm] + GDP [cytoplasm] + KLMA_10475_folding [cell envelope]

7257. r_1310_10_fwd_complex_formation
   KLMA_10475_folding [cell envelope] → r 1310 10 fwd complex [cytoplasm]

7258. r_1310_10_rvs_complex_formation
   KLMA_10475_folding [cell envelope] → r 1310 10 rvs complex [cytoplasm]

7259. r_1360_10_fwd_complex_formation
   KLMA_10475_folding [cell envelope] → r 1360 10 fwd complex [cytoplasm]

7260. r_1360_10_rvs_complex_formation
   KLMA_10475_folding [cell envelope] → r 1360 10 rvs complex [cytoplasm]

7261. r_1478_22_fwd_complex_formation
   KLMA_10475_folding [cell envelope] → r 1478 22 fwd complex [cytoplasm]

7262. r_1478_22_rvs_complex_formation
   KLMA_10475_folding [cell envelope] → r 1478 22 rvs complex [cytoplasm]

7263. Importing KLMA_10493 into m (KLMA_10493_importing_m)
   KLMA 10493 peptide [cytoplasm] → KLMA 10493 peptide [mitochondrion]

7264. export KLMA_10493 subunit from m (KLMA_10493_subunit_export_m)
   KLMA 10493 subunit [mitochondrion] → KLMA 10493 subunit [cytoplasm]

7265. KLMA_10498 Signal peptidase (KLMA_10498_co_translation_TC_sec_SPC_complex)
   H2O [cytoplasm] + KLMA 10498 translocate 3 [cytoplasm] → KLMA_10498 [endoplasmic reticulum] + KLMA_10498_sp [endoplasmic reticulum]

7266. KLMA_10498_export sp to cytosol (KLMA_10498_export_sp_to_c)
   KLMA_10498_sp [endoplasmic reticulum] → KLMA 10498 sp [cytoplasm]

7267. KLMA 10498 M9 ERADM sec Sbh1p Sss1p Ssh1p Cdc48p Ubx2p Ufd1p Npl4p complex (KLMA_10498_ERADM_sec_Sbh1p_Sss1p_Ssh1p_Cdc48p_Ubx2p_Ufd1p_Npl4p_complex)
   8 Ubiquitin for Transfer [cytoplasm] + KLMA_10498_M9_misf_G5 [endoplasmic reticulum] → 8 Ubiquitin [cytoplasm] + KLMA 10498 M9 misf G6 [cytoplasm]

7268. KLMA 10498 M9 ERAD sec Dsk2p Rad23p Png1p Uba1p complex (KLMA_10498_ERAD7A_sec_Dsk2p_Rad23p_Png1p_Uba1p_complex)
   KLMA 10498 M9 misf G6 [cytoplasm] → 6 N-acetyl-alpha-D-glucosamine 1-phosphate [cytoplasm] + 21 D-mannose [endoplasmic reticulum] + KLMA 10498 misfolding [cytoplasm]

7269. KLMA 10498 M8 GNG G4 mature GLER COPI formation Arf1p Gea1p Gea2p Rer1p Erd2p Cop1p Sec26p Sec27p Sec21p Ret2p Sec28p Ret3p (KLMA_10498_GLER_COPI_formation_sec_Arf1p_Gea1p_Gea2p_Rer1p_Erd2p_Cop1p_Sec26p_Sec27p_Sec21p_Ret2p_Sec28p_Ret3p_complex)
   2 H2O [cytoplasm] + 2 GTP [cytoplasm] + KLMA 10498 M8 GNG G4 mature[Golgi] [Golgi] → 2 H+ [cytoplasm] + 2 phosphate [cytoplasm] + 2 GDP [cytoplasm] + KLMA 10498 M8 GNG G4 mature COPI G1 [cytoplasm]

7270. KLMA 10498 M8 GNG G4 mature GLER COPI uncoating and fission Rer1p Ret2p Cop1p Sec27p Sec21p Bet1p (KLMA_10498_GLER_COPI_uncoating_and_fission_sec_Rer1p_Ret2p_Cop1p_Sec27p_Sec21p_Bet1p_complex)
   KLMA 10498 M8 GNG G4 mature COPI G1 [cytoplasm] → KLMA_10498_mature [endoplasmic reticulum]

7271. KLMA_10506_Post_translation_PSTA_sec_BIP_NEFS_complex
   18 ATP [cytoplasm] + 18 H2O [cytoplasm] + KLMA 10506 translocate 3 [cytoplasm] → 18 H+ [cytoplasm] + 18 ADP [cytoplasm] + 18 phosphate [cytoplasm] + KLMA_10506 [endoplasmic reticulum]

7272. KLMA_10506_Survaliancecplx formation of misfoled protein_Yos9p_Hrd1p_Hrd3p (KLMA_10506_ERADL_sec_Sbh1p_Sss1p_Ssh1p_Cdc48p_Ubx2p_Ufd1p_Npl4p_complex)
   8 Ubiquitin for Transfer [cytoplasm] + KLMA_10506_misf_G5 [endoplasmic reticulum] → 8 Ubiquitin [cytoplasm] + KLMA 10506 misf G6 [cytoplasm]

7273. KLMA 10506 mature LDSV Arf1p Sec3p Sec5p Sec6p Sec8p Sec10p Sec15p Exo70p Exo84p Sec4p Chc1p Clc1p (KLMA_10506_LDSV_sec_Arf1p_Sec3p_Sec5p_Sec6p_Sec8p_Sec10p_Sec15p_Exo70p_Exo84p_Sec4p_Chc1p_Clc1p_complex)
   H2O [cytoplasm] + GTP [cytoplasm] + KLMA 10506 mature[Golgi] [Golgi] → H+ [cytoplasm] + phosphate [cytoplasm] + GDP [cytoplasm] + KLMA_10506_folding [cell envelope]

7274. r_1241_1_complex_formation
   KLMA_10506_folding [cell envelope] → r 1241 1 complex [cytoplasm]

7275. KLMA_10508 Signal peptidase (KLMA_10508_co_translation_TC_sec_SPC_complex)
   H2O [cytoplasm] + KLMA 10508 translocate 3 [cytoplasm] → KLMA_10508 [endoplasmic reticulum] + KLMA_10508_sp [endoplasmic reticulum]

7276. KLMA_10508_export sp to cytosol (KLMA_10508_export_sp_to_c)
   KLMA_10508_sp [endoplasmic reticulum] → KLMA 10508 sp [cytoplasm]

7277. KLMA_10508_M9_Survaliancecplx formation of misfoled protein_Yos9p_Hrd1p_Hrd3p (KLMA_10508_ERADL_sec_Sbh1p_Sss1p_Ssh1p_Cdc48p_Ubx2p_Ufd1p_Npl4p_complex)
   8 Ubiquitin for Transfer [cytoplasm] + KLMA_10508_M9_misf_G5 [endoplasmic reticulum] → 8 Ubiquitin [cytoplasm] + KLMA 10508 M9 misf G6 [cytoplasm]

7278. KLMA 10508 M9 ERAD sec Dsk2p Rad23p Png1p Uba1p complex (KLMA_10508_ERAD7A_sec_Dsk2p_Rad23p_Png1p_Uba1p_complex)
   KLMA 10508 M9 misf G6 [cytoplasm] → 2 N-acetyl-alpha-D-glucosamine 1-phosphate [cytoplasm] + 7 D-mannose [endoplasmic reticulum] + KLMA 10508 misfolding [cytoplasm]

7279. KLMA 10508 M8 GNG G4 mature GLER COPI formation Arf1p Gea1p Gea2p Rer1p Erd2p Cop1p Sec26p Sec27p Sec21p Ret2p Sec28p Ret3p (KLMA_10508_GLER_COPI_formation_sec_Arf1p_Gea1p_Gea2p_Rer1p_Erd2p_Cop1p_Sec26p_Sec27p_Sec21p_Ret2p_Sec28p_Ret3p_complex)
   2 H2O [cytoplasm] + 2 GTP [cytoplasm] + KLMA 10508 M8 GNG G4 mature[Golgi] [Golgi] → 2 H+ [cytoplasm] + 2 phosphate [cytoplasm] + 2 GDP [cytoplasm] + KLMA 10508 M8 GNG G4 mature COPI G1 [cytoplasm]

7280. KLMA 10508 M8 GNG G4 mature GLER COPI uncoating and fission Rer1p Ret2p Cop1p Sec27p Sec21p Bet1p (KLMA_10508_GLER_COPI_uncoating_and_fission_sec_Rer1p_Ret2p_Cop1p_Sec27p_Sec21p_Bet1p_complex)
   KLMA 10508 M8 GNG G4 mature COPI G1 [cytoplasm] → KLMA_10508_mature [endoplasmic reticulum]

7281. KLMA_10516 Signal peptidase (KLMA_10516_co_translation_TC_sec_SPC_complex)
   H2O [cytoplasm] + KLMA 10516 translocate 3 [cytoplasm] → KLMA_10516 [endoplasmic reticulum] + KLMA_10516_sp [endoplasmic reticulum]

7282. KLMA_10516_export sp to cytosol (KLMA_10516_export_sp_to_c)
   KLMA_10516_sp [endoplasmic reticulum] → KLMA 10516 sp [cytoplasm]

7283. KLMA_10516_M9_Survaliancecplx formation of misfoled protein_Yos9p_Hrd1p_Hrd3p (KLMA_10516_ERADL_sec_Sbh1p_Sss1p_Ssh1p_Cdc48p_Ubx2p_Ufd1p_Npl4p_complex)
   8 Ubiquitin for Transfer [cytoplasm] + KLMA_10516_M9_misf_G5 [endoplasmic reticulum] → 8 Ubiquitin [cytoplasm] + KLMA 10516 M9 misf G6 [cytoplasm]

7284. KLMA 10516 M9 ERAD sec Dsk2p Rad23p Png1p Uba1p complex (KLMA_10516_ERAD7A_sec_Dsk2p_Rad23p_Png1p_Uba1p_complex)
   KLMA 10516 M9 misf G6 [cytoplasm] → 2 N-acetyl-alpha-D-glucosamine 1-phosphate [cytoplasm] + 7 D-mannose [endoplasmic reticulum] + KLMA 10516 misfolding [cytoplasm]

7285. KLMA 10516 M8 GNG G4 mature HDSVI Arf1p Pep12p Swa2p Chc1p Clc1p Apl4p Apl2p Apm1p Aps1p (KLMA_10516_HDSVI_sec_Arf1p_Pep12p_Swa2p_Chc1p_Clc1p_Apl4p_Apl2p_Apm1p_Aps1p_complex)
   H2O [cytoplasm] + GTP [cytoplasm] + KLMA 10516 M8 GNG G4 mature[Golgi] [Golgi] → H+ [cytoplasm] + phosphate [cytoplasm] + GDP [cytoplasm] + KLMA_10516_M8_GNG_G4_mature [cell envelope]

7286. KLMA 10516 M8 GNG G4 mature HDSVII Vps1p Chc1p Clc1p (KLMA_10516_HDSVII_sec_Vps1p_Chc1p_Clc1p_complex)
   H2O [cytoplasm] + GTP [cytoplasm] + KLMA_10516_M8_GNG_G4_mature [cell envelope] → H+ [cytoplasm] + phosphate [cytoplasm] + GDP [cytoplasm] + KLMA 10516 folding [extracellular]